Lactobacillus rhamnosus strain BFE5264 (Tjmoutinho/Lactobacillus): Pantothenate and CoA biosynthesis
Organism: Lacticaseibacillus rhamnosus
10 reactions and 6 genes.
The model file names no subsystems; reactions are grouped by the subsystem or pathway that their identifiers have in BiGG, VMH, KEGG or MetaCyc, so a group may be only a fragment of its pathway.

1. CoA:apo-[acyl-carrier-protein] pantetheinephosphotransferase (rxn06023_c), EC 2.7.8.-, 2.7.8.7
   CoA + apo-ACP <=> Adenosine 3-5-bisphosphate + ACP  (cytosol)
   Genes: 47715_._247_._peg_._1517

2. ATP:pantothenate 4'-phosphotransferase (rxn12510_c), EC 2.7.1.33
   ATP + PAN <=> ADP + H+ + 4-phosphopantothenate  (cytosol)
   Genes: 47715_._247_._peg_._1127 or 47715_._247_._peg_._1127

3. (R)-4'-Phosphopantothenate:L-cysteine ligase (rxn09177_c), EC 6.3.2.5
   CTP + L-Cysteine + 4-phosphopantothenate => PPi + CMP + 2 H+ + (R)-4'-Phosphopantothenoyl-L-cysteine  (cytosol)
   Genes: 47715_._247_._peg_._826

4. ATP:pantothenate 4'-phosphotransferase (rxn03047_c), EC 2.7.1.33
   ATP + N-Pantothenoylcysteine <=> ADP + H+ + (R)-4'-Phosphopantothenoyl-L-cysteine  (cytosol)
   Genes: 47715_._247_._peg_._1127

5. N-[(R)-4'-Phosphopantothenoyl]-L-cysteine carboxy-lyase (rxn02341_c), EC 4.1.1.36
   H+ + (R)-4'-Phosphopantothenoyl-L-cysteine => CO2 + Phosphopantetheine  (cytosol)
   Genes: 47715_._247_._peg_._826 and 47715_._247_._peg_._826

6. ATP:pantetheine-4'-phosphate adenylyltransferase (rxn02175_c), EC 2.7.7.3
   ATP + Phosphopantetheine <=> PPi + Dephospho-CoA  (cytosol)
   Genes: 47715_._247_._peg_._528

7. ATP:dephospho-CoA 3'-phosphotransferase (rxn00100_c), EC 2.7.1.24
   ATP + Dephospho-CoA => ADP + CoA + H+  (cytosol)
   Genes: 47715_._247_._peg_._909

8. ATP:pantothenate 4'-phosphotransferase (rxn02128_c), EC 2.7.1.33, 2.7.1.34
   ATP + Pantetheine <=> ADP + H+ + Phosphopantetheine  (cytosol)
   Genes: 47715_._247_._peg_._1127

9. (R)-4'-Phosphopantothenate:L-cysteine ligase (rxn12512_c), EC 6.3.2.5, 6.3.2.51
   ATP + L-Cysteine + 4-phosphopantothenate => PPi + AMP + 2 H+ + (R)-4'-Phosphopantothenoyl-L-cysteine  (cytosol)
   Genes: 47715_._247_._peg_._826

10. 5,10-Methylenetetrahydrofolate:3-methyl-2-oxobutanoate hydroxymethyltransferase (rxn00912_c), EC 2.1.2.11
   H2O + 3-Methyl-2-oxobutanoate + 5-10-Methylenetetrahydrofolate <=> Tetrahydrofolate + 2-Dehydropantoate  (cytosol)
   Genes: 47715_._247_._peg_._957